One subsystem of Path2Models BMID000000140700, a genome-scale metabolic model of Burkholderia pseudomallei (strain K96243): 3 reactions and 3 genes.
The model assigns no subsystems; reactions are grouped by the KEGG pathway of their KEGG reaction, so a group may be only a fragment of its pathway. Arrows are two-way because the pipeline did not curate directions.

- H2O + lactosyl-N-acylsphingosine ⇌ D-galactosyl-N-acylsphingosine + D-galactopyranose in the intracellular. Digalactosylceramide galactohydrolase (EC 3.2.1.22), encoded by BPSS2081.
- H(+) + UDP + beta-D-glucosyl-(1<->1)-ceramide ⇌ N-acylsphingosine + UDP-D-glucose(2-) in the intracellular. UDP-glucose:N-acylsphingosine D-glucosyltransferase (EC 2.4.1.80), encoded by BPSL0293 or BPSL2399.
- H2O + beta-D-glucosyl-(1<->1)-ceramide ⇌ N-acylsphingosine + D-glucopyranose in the intracellular. D-Glucosyl-N-acylsphingosine glucohydrolase (EC 3.2.1.45, 3.2.1.62), encoded by BPSL0293 or BPSL2399.

Genes: BPSS2081, BPSL0293, BPSL2399

Subsystem: Sphingolipid metabolism